AGORA2 Enterococcus faecalis UAA906: Nucleotide salvage pathway
Organism: Enterococcus faecalis UAA906
4 reactions and 5 genes.

1. Adenine Phosphoribosyltransferase (ADPT), EC 2.4.2.7, 2.4.2.8
   Adenine + 5-Phospho-alpha-D-ribose 1-diphosphate => AMP + Diphosphate  (cytosol)
   Genes: SCQ_RS10900 or SCQ_RS07935
   Rhea 16612; KEGG R00190; MetaNetX MNXR95482

2. Guanine Phosphoribosyltransferase (GUAPRT), EC 2.4.2.22, 2.4.2.7, 2.4.2.8
   Guanine + 5-Phospho-alpha-D-ribose 1-diphosphate => GMP + Diphosphate  (cytosol)
   Genes: SCQ_RS04560
   Rhea 25427; KEGG R01229; MetaNetX MNXR100409

3. Hypoxanthine Phosphoribosyltransferase (Hypoxanthine) (HXPRT), EC 2.4.2.8
   Hypoxanthine + 5-Phospho-alpha-D-ribose 1-diphosphate => IMP + Diphosphate  (cytosol)
   Genes: SCQ_RS04560
   Rhea 17976; KEGG R01132; MetaNetX MNXR100752

4. uracil phosphoribosyltransferase (UPPRT), EC 2.4.2.9
   5-Phospho-alpha-D-ribose 1-diphosphate + uracil => Diphosphate + UMP  (cytosol)
   Genes: SCQ_RS11060 and (SCQ_RS13540 or SCQ_RS11060)
   KEGG R00966; MetaNetX MNXR105142

Genes: SCQ_RS10900, SCQ_RS07935, SCQ_RS04560, SCQ_RS11060, SCQ_RS13540